Glycerolipid metabolism in Pseudoflavonifractor capillosus ATCC 29799
Subsystem of 411467.62 (emmamglass/ProbioticsAndWomensHealth), a genome-scale metabolic model of Pseudoflavonifractor capillosus ATCC 29799. It holds 9 reactions and 17 genes.
The model file names no subsystems; reactions are grouped by the subsystem or pathway that their identifiers have in BiGG, VMH, KEGG or MetaCyc, so a group may be only a fragment of its pathway.
Identifiers like cpor:BED41_00575 are KEGG genes, often of other species, which seem to stand in for this genome's matching genes.

1. D-Glyceraldehyde:Nad+ Oxidoreductase, EC 1.2.1.3
   H2O + NAD + D-Glyceraldehyde -> NADH + 2 H+ + Glycerate  (cytosol)
   Genes: cpor:BED41_00575 or fpla:A4U99_05100

2. Acyl-Coa:1,2-Diacyl-Sn-Glycerol O-Acyltransferase, EC 2.3.1.20
   Triglyceride + CoA <-> Acyl-CoA + 1,2-Diacyl-sn-glycerol  (cytosol)
   Genes: samb:SAM23877_1361 or fal:FRAAL5369

3. ATP:1,2-diacylglycerol 3-phosphotransferase, EC 2.7.1.107
   1,2-Diacyl-sn-glycerol + ATP <-> 1,2-diacyl-sn-glycerol 3-phosphate + ADP + H+  (cytosol)
   Genes: ibu:IB211_02708 or apr:Apre_0330 or fpla:A4U99_17640

4. Phosphatidylglycerol:Membrane-Derived-Oligosaccharide-D-Glucose Glycerophosphotransferase, EC 2.7.8.20
   Diglucosyl-diacylglycerol + Phosphatidylglycerol <-> Glycerophosphoglycoglycerolipid + 1,2-Diacyl-sn-glycerol  (cytosol)
   Genes: csq:CSCA_3469 or cthd:CDO33_09070 or minf:MESINF_2052 or prt:AUC31_05820 or orn:DV701_17895

5. UDPglucose:1,2-diacylglycerol 3-D-glucosyltransferase, EC 2.4.1.157, 2.4.1.336
   UDP-glucose + 1,2-Diacyl-sn-glycerol <-> Glcbeta1->3acyl2Gro + UDP  (cytosol)
   Genes: fpla:A4U99_14050 or cgo:Corgl_1015

6. Diglucosyl diacylglycerol synthase, EC 2.4.1.-, 2.4.1.315
   Glcbeta1->3acyl2Gro + UDP-glucose <-> Diglucosyl-diacylglycerol + UDP  (cytosol)
   Genes: fpla:A4U99_14050

7. Monoacylglycerol Acylhydrolase, EC 3.1.1.23, 3.1.1.79
   Glyceride + H2O <-> Carboxylic acid + H+ + Glycerol  (cytosol)
   Genes: rfa:A3L23_01599

8. ATP:glycerol 3-phosphotransferase, EC 2.7.1.30
   ATP + Glycerol <-> ADP + H+ + Glycerol-3-phosphate  (cytosol)
   Genes: fpla:A4U99_11810

9. Glycerol:Nad+ 2-Oxidoreductase, EC 1.1.1.6
   NAD + Glycerol <-> NADH + H+ + Glycerone  (cytosol)
   Genes: ehl:EHLA_1022

Genes: ibu:IB211_02708, apr:Apre_0330, fpla:A4U99_17640, csq:CSCA_3469, cthd:CDO33_09070, minf:MESINF_2052, prt:AUC31_05820, orn:DV701_17895, fpla:A4U99_14050, cgo:Corgl_1015, cpor:BED41_00575, fpla:A4U99_05100, samb:SAM23877_1361, fal:FRAAL5369, fpla:A4U99_11810, ehl:EHLA_1022, rfa:A3L23_01599